One subsystem of 2016_01_18_meoh_models (marichards/methanococcus), a genome-scale metabolic model of an organism or community that the file does not name: 3 reactions and 2 genes.

- Chorismate => Pyruvate + 4-Hydroxybenzoate in the cytosol. chorismate pyruvate-lyase (4-hydroxybenzoate-forming) (EC 4.1.3.40), encoded by mmp0543.
- Riboflavin + ATP => ADP + FMN in the cytosol. ATP:riboflavin 5'-phosphotransferase (EC 2.7.1.26), no gene assigned.
- S-Adenosyl-L-methionine + 2-Octaprenyl-6-methoxy-1,4-benzoquinone => H+ + S-Adenosyl-homocysteine + 2-Octaprenyl-3-methyl-6-methoxy-1,4-benzoquinone in the cytosol. rxn03397[c0] (EC 2.1.1.-), encoded by mmp0497.

Genes: mmp0543, mmp0497

Subsystem: Ubiquionine Biosynthesis